SRR9220414.asm1 (Gibbons-Lab/2021_microbiome_course_data): Oxidative Phosphorylation
Organism: an organism or community that the file does not name
13 reactions and 17 genes.
The model file names no subsystems; reactions are grouped by the subsystem or pathway that their identifiers have in BiGG, VMH, KEGG or MetaCyc, so a group may be only a fragment of its pathway.

1. ATP synthase (four protons for one ATP) (periplasm), EC 3.6.3.14
   ADP [cytosol] + 4 H+ [periplasm] + Phosphate [cytosol] <-> ATP [cytosol] + H2O [cytosol] + 3 H+ [cytosol]
   Genes: (k141_1_66 and k141_1_70 and k141_1_72) or (k141_1_70 and k141_1_71 and k141_1_72) or (k141_1_66 and k141_1_70 and k141_1_71 and k141_1_72)

2. Calcium transport via ABC system, EC 3.6.3.8
   ATP [cytosol] + Calcium [extracellular space] + H2O [cytosol] -> ADP [cytosol] + Calcium [cytosol] + H+ [cytosol] + Phosphate [cytosol]
   Genes: k141_54_1

3. Cytochrome oxidase bd (menaquinol-8: 2 protons) (periplasm)
   2 H+ [cytosol] + Menaquinol 8 [cytosol] + 0.5 O2 [cytosol] -> H2O [cytosol] + 2 H+ [periplasm] + Menaquinone 8 [cytosol]
   Genes: k141_1_165 and k141_5_2

4. NADH dehydrogenase (ubiquinone-8 )
   H+ + NADH + Ubiquinone-8 -> NAD+ + Ubiquinol-8  (cytosol)
   Genes: k141_23_13

5. NADPH Quinone Reductase (Ubiquinone-8)
   H+ + NADPH + Ubiquinone-8 -> NADP+ + Ubiquinol-8  (cytosol)
   Genes: k141_23_13

6. NAD transhydrogenase, EC 1.6.1.1, 1.6.1.2, 1.6.1.3
   NAD+ + NADPH -> NADH + NADP+  (cytosol)
   Genes: k141_53_114 or (k141_53_114 and k141_53_116) or (k141_53_114 and k141_53_115 and k141_53_116)

7. Polyphosphate kinase
   ATP + Phosphate -> ADP + Diphosphate  (cytosol)
   Genes: k141_28_65 or k141_52_19

8. Polyphosphate kinase
   ATP + Diphosphate -> ADP + Inorganic triphosphate  (cytosol)
   Genes: k141_28_65 or k141_52_19

9. Succinate dehyrdogenase
   FADH2 + Ubiquinone-8 -> FAD + Ubiquinol-8  (cytosol)
   Genes: k141_53_28

10. Succinate dehydrogenase (irreversible)
   Ubiquinone-8 + Succinate -> Fumarate + Ubiquinol-8  (cytosol)
   Genes: k141_53_28

11. Tetrathionate Dehydrogenase ubiquinone 8  periplasm
   Ubiquinol-8 [cytosol] + Tetrathionate [periplasm] -> 2 H+ [periplasm] + Ubiquinone-8 [cytosol] + 2 Thiosulfate [periplasm]

12. NAD(P) transhydrogenase (periplasm), EC 1.6.1.1
   2 H+ [periplasm] + NADH [cytosol] + NADP+ [cytosol] -> 2 H+ [cytosol] + NAD+ [cytosol] + NADPH [cytosol]
   Genes: k141_53_114 and k141_53_116

13. Thioredoxin reductase (NADPH), EC 1.6.4.5, 1.8.1.9
   H+ + NADPH + Oxidized thioredoxin -> NADP+ + Reduced thioredoxin  (cytosol)
   Genes: k141_56_57 or k141_66_23 or k141_70_35 or (k141_56_57 and k141_66_23)